One subsystem of AGORA2 Acinetobacter baumannii WC 692, a genome-scale metabolic model of Acinetobacter baumannii WC 692, version 2.01: 9 reactions and 8 genes.

- Fe2+ + Protoporphyrin -> 2 H+ + Protoheme in the cytosol. Ferrochelatase, Cytosol, encoded by ACINWC692_RS07550. MetaNetX MNXR70157.
- Farnesyl diphosphate + H2O + Protoheme -> Heme O + Diphosphate in the cytosol. Heme O synthase (EC 2.5.1.-), encoded by ACINWC692_RS12725. MetaNetX MNXR83103.
- L-Glutamate 1-semialdehyde <-> 5-Amino-4-oxopentanoate in the cytosol. glutamate-1-semialdehyde aminotransferase (EC 5.4.3.8), encoded by ACINWC692_RS14245. MetaNetX MNXR2422.
- 2 5-Amino-4-oxopentanoate -> 2 H2O + H+ + Porphobilinogen in the cytosol. Porphobilinogen Synthase (EC 4.2.1.24), encoded by ACINWC692_RS11185. Rhea 24067; KEGG R00036; MetaNetX MNXR103095.
- H2O + 4 Porphobilinogen -> Hydroxymethylbilane + 4 Ammonium in the cytosol. Hydroxymethylbilane Synthase (EC 2.5.1.61, 4.3.1.8), encoded by ACINWC692_RS17245. Rhea 13188; KEGG R00084; MetaNetX MNXR100658.
- Hydroxymethylbilane -> H2O + Uroporphyrinogen III in the cytosol. Uroporphyrinogen-Iii Synthase (EC 4.2.1.75), encoded by ACINWC692_RS17250. KEGG R03165; MetaNetX MNXR105139.
- 4 H+ + Uroporphyrinogen III -> 4 CO2 + Coproporphyrinogen III in the cytosol. Uroporphyrinogen Decarboxylase (Uroporphyrinogen Iii) (EC 4.1.1.37), encoded by ACINWC692_RS24035. KEGG R03197; MetaNetX MNXR105140.
- Coproporphyrinogen III + 2 H+ + O2 -> 2 CO2 + 2 H2O + Protoporphyrinogen IX in the cytosol. Coproporphyrinogen Oxidase (O2 Required) (EC 1.3.3.3), encoded by ACINWC692_RS15105. Rhea 18260; KEGG R03220; MetaNetX MNXR96880.
- UroporphyrinogenI + 4 H+ -> 4 CO2 + Coproporphyrinogen I in the cytosol. uroporphyrinogen decarboxylase (uroporphyrinogen I) (EC 4.1.1.37), encoded by ACINWC692_RS24035. MetaNetX MNXR5289.

Genes: ACINWC692_RS15105, ACINWC692_RS07550, ACINWC692_RS14245, ACINWC692_RS12725, ACINWC692_RS17245, ACINWC692_RS11185, ACINWC692_RS17250, ACINWC692_RS24035

Subsystem: Heme synthesis